One subsystem of 1787.14 (emmamglass/ProbioticsAndWomensHealth), a genome-scale metabolic model of Mycobacterium szulgai: 10 reactions and 23 genes.
The model file names no subsystems; reactions are grouped by the subsystem or pathway that their identifiers have in BiGG, VMH, KEGG or MetaCyc, so a group may be only a fragment of its pathway.
Gene identifiers with a prefix, such as vna:PN96_17710, appear to be sequence matches in KEGG and can belong to other species.

reaction | equation | compartment | EC | gene rule | PMID
(R,R)-Butane-2,3-diol:NAD+ oxidoreductase | BDOH + NAD <=> NADH + H+ + ACTN | cytosol | 1.1.1.4 | vna:PN96_17710 or ahi:VU14_01650 or dtm:BJL86_2718 or scw:TU94_03715 | -
Acetoin:NAD+ oxidoreductase | ACTN + NAD <=> DTYL + NADH + H+ | cytosol | 1.1.1.-, 1.1.1.304, 1.1.1.5 | ahi:VU14_01650 or cmb:CSW64_18790 or dtm:BJL86_2718 or nov:TQ38_027075 or mtim:DIR46_04435 or rhl:LPU83_pLPU83d1725 or mia:OCU_00960 or pset:THL1_4406 or fpsz:AMR72_15635 or scw:TU94_03715 or mter:4434518_00828 or sphr:BSY17_3782 | -
(R)-Acetoin:NAD+ oxidoreductase | (-)-acetoin + NAD <=> DTYL + NADH + H+ | cytosol | 1.1.1.303 | vna:PN96_17710 or ahi:VU14_01650 or dtm:BJL86_2718 or scw:TU94_03715 | -
(S,S)-Butane-2,3-diol:NAD+ oxidoreductase | (S,S)-2,3-Butanediol + NAD <=> NADH + H+ + ACTN | cytosol | 1.1.1.76 | ahi:VU14_01650 or cmb:CSW64_18790 or dtm:BJL86_2718 or nov:TQ38_027075 or mtim:DIR46_04435 or rhl:LPU83_pLPU83d1725 or mia:OCU_00960 or pset:THL1_4406 or fpsz:AMR72_15635 or scw:TU94_03715 or mter:4434518_00828 or sphr:BSY17_3782 | -
butanal dehydrogenase | Butanal + NAD + CoA <=> NADH + H+ + Butyryl-CoA | cytosol | 1.2.1.10, 1.2.1.57, 1.2.1.87 | mfj:MFLOJ_41020 or mll:B1R94_19670 or mva:Mvan_0443 | -
Butanoyl-Coa:Phosphate Butanoyltransferase | Phosphate + Butyryl-CoA <=> Butanoylphosphate + CoA | cytosol | 2.3.1.19 | gem:GM21_1110 | -
(E)-Glutaconate CoA-transferase | (S)-2-Hydroxyglutarate + Acetyl-CoA <=> 2-Hydroxyglutaryl-CoA + Acetate | cytosol | 2.8.3.12 | sini:GT972_08450 or mao:MAP4_3352 | -
RXN-8889 | 4-Hydroxybutanoate + Acetyl-CoA <=> 4-Hydroxybutyryl-CoA + Acetate | cytosol | 2.8.3.- | dbr:Deba_0084 | -
Maleate cis-trans-isomerase | Maleate <=> Fumarate | cytosol | 5.2.1.1 | sve:SVEN_5449 or sbh:SBI_08672 | -
(S)-2-Hydroxy-2-Methyl-3-Oxobutanoate Carboxy-Lyase | H+ + (2S)-2-hydroxy-2-methyl-3-oxobutanoate => CO2 + (-)-acetoin | cytosol | 4.1.1.5 | mmae:MMARE11_14070 | -

Subsystem: Butanoate metabolism